De Novo Triacylglycerol Biosynthesis TG(22:6(4Z,7Z,10Z,13Z,16Z,19Z)/22:1(13Z)/22:6(4Z,7Z,10Z,13Z,16Z,19Z)) (SMP0026135, PW027010)

Organism: Homo sapiens
Category: Metabolic

Summary:
A triglyceride (TG, triacylglycerol, TAG, or triacylglyceride) is an ester derived from glycerol and three fatty acids. Triglycerides are the main constituents of body fat in humans and other animals, as well as vegetable fat. They are also present in the blood to enable the bidirectional transference of adipose fat and blood glucose from the liver, and are a major component of human skin oils. (Wikipedia) De novo biosynthesis of triglycerides is also known as the phosphatidic acid pathway, and it is mainly associated with the liver and adipose tissue. All membrane-localized enzymes are coloured dark green in the image. First, dihydroxyacetone phosphate (or glycerone phosphate) from glycolysis is used by the cytosolic enzyme glycerol-3-phosphate dehydrogenase [NAD(+)] to synthesize sn-glycerol 3-phosphate. Second, the mitochondrial outer membrane enzyme glycerol-3-phosphate acyltransferase esterifies an acyl-group to the sn-1 position of sn-glycerol 3-phosphate to form 1-acyl-sn-glycerol 3-phosphate (lysophosphatidic acid or LPA). The next three steps are localized to the endoplasmic reticulum membrane. The enzyme 1-acyl-sn-glycerol-3-phosphate acyltransferase converts LPA into phosphatidic acid (1,2-diacyl-sn-glycerol 3-phosphate) by esterifying an acyl-group to the sn-2 position of the glycerol backbone. Next, magnesium-dependent phosphatidate phosphatase catalyzes the conversion of phosphatidic acid into diacylglycerol. Last, the enzyme diacylglycerol O-acyltransferase synthesizes triacylglycerol from diacylglycerol and a fatty acyl-CoA.

Steps:
1. NADH + Dihydroxyacetone phosphate + Hydrogen Ion => NAD + Glycerol 3-phosphate; enzyme: Glycerol-3-phosphate dehydrogenase [NAD(+)], cytoplasmic (GPD1)
2. Docosahexaenoyl-CoA + Glycerol 3-phosphate => Coenzyme A + LPA(22:6(4Z,7Z,10Z,13Z,16Z,19Z)/0:0); enzyme: Glycerol-3-phosphate acyltransferase 1, mitochondrial (GPAM)
3. LPA(22:6(4Z,7Z,10Z,13Z,16Z,19Z)/0:0) + Erucoyl-CoA => Coenzyme A + PA(22:6(4Z,7Z,10Z,13Z,16Z,19Z)/22:1(13Z)); enzyme: 1-acyl-sn-glycerol-3-phosphate acyltransferase alpha (AGPAT1)
4. Water + PA(22:6(4Z,7Z,10Z,13Z,16Z,19Z)/22:1(13Z)) => Phosphate + DG(22:6(4Z,7Z,10Z,13Z,16Z,19Z)/22:1(13Z)/0:0); enzyme: Phosphatidate phosphatase LPIN1 (LPIN1)
5. Docosahexaenoyl-CoA + DG(22:6(4Z,7Z,10Z,13Z,16Z,19Z)/22:1(13Z)/0:0) => Coenzyme A + TG(22:6(4Z,7Z,10Z,13Z,16Z,19Z)/22:1(13Z)/22:6(4Z,7Z,10Z,13Z,16Z,19Z)); enzyme: Diacylglycerol O-acyltransferase 1 (DGAT1)

Linked pathways:
Glycolysis via Dihydroxyacetone phosphate

Proteins:
Glycerol-3-phosphate acyltransferase 1, mitochondrial (GPAM, Q9HCL2); Glycerol-3-phosphate dehydrogenase [NAD(+)], cytoplasmic (GPD1, P21695); 1-acyl-sn-glycerol-3-phosphate acyltransferase alpha (AGPAT1, Q99943); Diacylglycerol O-acyltransferase 1 (DGAT1, O75907); Phosphatidate phosphatase LPIN1 (LPIN1, Q14693)

Metabolites:
Coenzyme A; DG(22:6(4Z,7Z,10Z,13Z,16Z,19Z)/22:1(13Z)/0:0); Dihydroxyacetone phosphate; Docosahexaenoyl-CoA; Erucoyl-CoA; Glycerol 3-phosphate; Hydrogen Ion; LPA(22:6(4Z,7Z,10Z,13Z,16Z,19Z)/0:0); NAD; NADH; PA(22:6(4Z,7Z,10Z,13Z,16Z,19Z)/22:1(13Z)); Phosphate; TG(22:6(4Z,7Z,10Z,13Z,16Z,19Z)/22:1(13Z)/22:6(4Z,7Z,10Z,13Z,16Z,19Z)); Water

References:
PMID 18238778, PMID 21873652, PMID 16214399, PMID 8944226, PMID 24549054, PMID 7772607, PMID 14702039, PMID 17974005